One subsystem of Gut microbiome atlas model msp_0457, a genome-scale metabolic model of Faecalibacterium prausnitzii 9 (metagenomic species pangenome msp_0457): 3 reactions.
The model file names no subsystems; reactions are grouped by the subsystem or pathway that their identifiers have in BiGG, VMH, KEGG or MetaCyc, so a group may be only a fragment of its pathway.

1. Biotin:CoA ligase (AMP-forming), EC 6.2.1.11, 6.3.4.9, 6.3.4.10, 6.3.4.11, 6.3.4.15
   PPi + Biotinyl-5-AMP -> ATP + H+ + BIOT  (cytosol)

2. S-Adenosyl-L-methionine:8-amino-7-oxononanoate aminotransferase, EC 2.6.1.62
   7-8-Diaminononanoate + S-Adenosyl-4-methylthio-2-oxobutanoate -> S-Adenosyl-L-methionine + 8-Amino-7-oxononanoate  (cytosol)

3. Biotinyl-5'-AMP:apo-[carboxylase] ligase (AMP-forming), EC 6.3.4.9, 6.3.4.10, 6.3.4.11, 6.3.4.15
   Biotinyl-5-AMP + Apo-[carboxylase] -> AMP + Holo-[carboxylase]  (cytosol)

Subsystem: Biotin metabolism